Organism: Bos taurus
Category: Metabolite Pathway / Metabolic
Propagated by homology from SMP0025710

Summary:
A triglyceride (TG, triacylglycerol, TAG, or triacylglyceride) is an ester derived from glycerol and three fatty acids. Triglycerides are the main constituents of body fat in humans and other animals, as well as vegetable fat. They are also present in the blood to enable the bidirectional transference of adipose fat and blood glucose from the liver, and are a major component of human skin oils. (Wikipedia) De novo biosynthesis of triglycerides is also known as the phosphatidic acid pathway, and it is mainly associated with the liver and adipose tissue. All membrane-localized enzymes are coloured dark green in the image. First, dihydroxyacetone phosphate (or glycerone phosphate) from glycolysis is used by the cytosolic enzyme glycerol-3-phosphate dehydrogenase [NAD(+)] to synthesize sn-glycerol 3-phosphate. Second, the mitochondrial outer membrane enzyme glycerol-3-phosphate acyltransferase esterifies an acyl-group to the sn-1 position of sn-glycerol 3-phosphate to form 1-acyl-sn-glycerol 3-phosphate (lysophosphatidic acid or LPA). The next three steps are localized to the endoplasmic reticulum membrane. The enzyme 1-acyl-sn-glycerol-3-phosphate acyltransferase converts LPA into phosphatidic acid (1,2-diacyl-sn-glycerol 3-phosphate) by esterifying an acyl-group to the sn-2 position of the glycerol backbone. Next, magnesium-dependent phosphatidate phosphatase catalyzes the conversion of phosphatidic acid into diacylglycerol. Last, the enzyme diacylglycerol O-acyltransferase synthesizes triacylglycerol from diacylglycerol and a fatty acyl-CoA.

Proteins:
Glycerol-3-phosphate dehydrogenase [NAD(+)], cytoplasmic (GPD1, Q5EA88)

Metabolites:
Coenzyme A; DG(18:3(9Z,12Z,15Z)/18:3(6Z,9Z,12Z)/0:0); Dihydroxyacetone phosphate; Eicosatetraenoyl-CoA; Glycerol 3-phosphate; Hydrogen Ion; LysoPA(18:3(9Z,12Z,15Z)/0:0); NAD; NADH; PA(18:3(9Z,12Z,15Z)/18:3(6Z,9Z,12Z)); Phosphate; TG(18:3(9Z,12Z,15Z)/18:3(6Z,9Z,12Z)/20:4(8Z,11Z,14Z,17Z)); Water; α-Linolenoyl-CoA; γ-Linolenoyl-CoA

Reactions among these elements:
1. Dihydroxyacetone phosphate + NADH => Glycerol 3-phosphate + NAD; catalysed by Glycerol-3-phosphate dehydrogenase [NAD(+)], cytoplasmic (GPD1)
2. α-Linolenoyl-CoA + Glycerol 3-phosphate => Coenzyme A + LysoPA(18:3(9Z,12Z,15Z)/0:0); catalysed by Glycerol-3-phosphate acyltransferase (GNPAT)
3. LysoPA(18:3(9Z,12Z,15Z)/0:0) + γ-Linolenoyl-CoA => Coenzyme A + PA(18:3(9Z,12Z,15Z)/18:3(6Z,9Z,12Z)); catalysed by 1-Acyl-sn-glycerol-3-phosphate acyltransferase
4. PA(18:3(9Z,12Z,15Z)/18:3(6Z,9Z,12Z)) + Water => DG(18:3(9Z,12Z,15Z)/18:3(6Z,9Z,12Z)/0:0) + Phosphate; catalysed by Phosphatidate phosphatase
5. DG(18:3(9Z,12Z,15Z)/18:3(6Z,9Z,12Z)/0:0) + Eicosatetraenoyl-CoA => TG(18:3(9Z,12Z,15Z)/18:3(6Z,9Z,12Z)/20:4(8Z,11Z,14Z,17Z)) + Coenzyme A; catalysed by Diacylglycerol O-acyltransferase

References:
PMID 16305752, PMID 16276094, PMID 11860120, PMID 19393038, PMID 11827942, PMID 12077321

Pathway: De Novo Triacylglycerol Biosynthesis TG(18:3(9Z,12Z,15Z)/18:3(6Z,9Z,12Z)/20:4(8Z,11Z,14Z,17Z)) (SMP0157915)